One subsystem of Path2Models BMID000000140882, a genome-scale metabolic model of Streptococcus pyogenes serotype M1 (strain ATCC BAA-947 / MGAS5005): 1 reaction and 1 gene.
The model assigns no subsystems; reactions are grouped by the KEGG pathway of their KEGG reaction, so a group may be only a fragment of its pathway. Arrows are two-way because the pipeline did not curate directions.

1. Phosphonoacetate phosphonohydrolase, EC 3.11.1.2
   H2O + hydrogen phosphonatoacetate(2-) ⇌ H(+) + acetate + phosphate  (intracellular)
   Genes: M5005_Spy_0985
   KEGG R00318

Subsystem: Phosphonate and phosphinate metabolism